agita_genomic (mishakula-group/Dechloromonas_agitata_GSM): 8-amino-7-oxononanoate biosynthesis IV
Organism: an organism or community that the file does not name
37 reactions and 9 genes.

- (R)-3-Hydroxybutanoyl-[acyl-carrier protein]-c0 -> H2O-c0 + But-2-enoyl-[acyl-carrier protein]-c0 in the cytosol. (3R)-3-Hydroxybutanoyl-[acyl-carrier-protein] hydro-lyase (EC 4.2.1.59, 4.2.1.58, 4.2.1.60, 4.2.1.61), encoded by NZ_KI912532_1_2838980_2838549. KEGG R04428; MetaNetX MNXR94886.
- H+-c0 + NADH-c0 + But-2-enoyl-[acyl-carrier protein]-c0 -> NAD-c0 + Butyryl-ACP in the cytosol. Butyryl-[acyl-carrier protein]:malonyl-CoA C-acyltransferase(decarboxylating, oxoacyl- and enoyl-reducing) (EC 1.3.1.9), encoded by NZ_KI912532_1_1936474_1935722 or NZ_KI912532_1_2278586_2280244 or NZ_KI912532_1_2784610_2785392 or NZ_KI912532_1_3248902_3250452 or NZ_KI912532_1_615450_613840. KEGG R04429; MetaNetX MNXR108883.
- H+-c0 + NADH-c0 + trans-3-cis-5-dodecenoyl-[acyl-carrier protein]-c0 <-> NAD-c0 + cis-dodec-5-enoyl-[acyl-carrier protein] in the cytosol. enoyl-[acyl-carrier-protein] reductase (NADH) (n-C12:1) (EC 1.3.1.9), encoded by NZ_KI912532_1_1936474_1935722 or NZ_KI912532_1_2784610_2785392.
- H+-c0 + NADH-c0 + trans-3-cis-7-myristoleoyl-[acyl-carrier protein]-c0 <-> NAD-c0 + Tetradecenoyl-ACP in the cytosol. enoyl-[acyl-carrier-protein] reductase (NADH) (n-C14:1) (EC 1.3.1.9), encoded by NZ_KI912532_1_1936474_1935722 or NZ_KI912532_1_2784610_2785392.
- H+-c0 + NADH-c0 + trans-3-cis-9-palmitoleoyl-[acyl-carrier protein]-c0 <-> NAD-c0 + Hexadecenoyl-ACP in the cytosol. enoyl-[acyl-carrier-protein] reductase (NADH) (n-C16:1) (EC 1.3.1.9), encoded by NZ_KI912532_1_1936474_1935722 or NZ_KI912532_1_2784610_2785392.
- H+-c0 + NADH-c0 + trans-3-cis-11-vacceoyl-[acyl-carrier protein]-c0 <-> NAD-c0 + Octadecenoyl-ACP in the cytosol. enoyl-[acyl-carrier-protein] reductase (NADH) (n-C18:1) (EC 1.3.1.9), encoded by NZ_KI912532_1_1936474_1935722 or NZ_KI912532_1_2784610_2785392.
- (R)-3-Hydroxyacyl-[acyl-carrier protein]-c0 <-> H2O-c0 + But-2-enoyl-[acyl-carrier protein]-c0 in the cytosol. 3-hydroxyacyl-[acyl-carrier-protein] dehydratase (n-C4:0) (EC 4.2.1.59, 4.2.1.58, 4.2.1.60, 4.2.1.61), encoded by NZ_KI912532_1_2838980_2838549.
- D-3-Hydroxyhexanoyl-[acp]-c0 <-> H2O-c0 + (2E)-Hexenoyl-[acp]-c0 in the cytosol. (3R)-3-Hydroxybutanoyl-[acyl-carrier-protein] hydro-lyase (EC 2.3.1.86), encoded by NZ_KI912532_1_2278586_2280244 or NZ_KI912532_1_2838980_2838549 or NZ_KI912532_1_3248902_3250452 or NZ_KI912532_1_615450_613840. KEGG R04954; MetaNetX MNXR94887.
- R-3-hydroxypalmitoyl-acyl-carrierprotein--c0 <-> H2O-c0 + (2E)-Hexadecenoyl-[acp]-c0 in the cytosol. (3R)-3-Hydroxypalmitoyl-[acyl-carrier-protein] hydro-lyase (EC 2.3.1.86), encoded by NZ_KI912532_1_2278586_2280244 or NZ_KI912532_1_2838980_2838549 or NZ_KI912532_1_3248902_3250452 or NZ_KI912532_1_615450_613840. KEGG R04544; MetaNetX MNXR94881.
- (R)-3-Hydroxydecanoyl-[acyl-carrier protein]-c0 <-> H2O-c0 + (2E)-Decenoyl-[acp]-c0 in the cytosol. (3R)-3-Hydroxybutanoyl-[acyl-carrier-protein] hydro-lyase (EC 2.3.1.86), encoded by NZ_KI912532_1_2278586_2280244 or NZ_KI912532_1_2838980_2838549 or NZ_KI912532_1_3248902_3250452 or NZ_KI912532_1_615450_613840. KEGG R04535; MetaNetX MNXR94876.
- (R)-3-Hydroxytetradecanoyl-[acyl-carrier-protein]-c0 <-> H2O-c0 + (2E)-Tetradecenoyl-[acp]-c0 in the cytosol. (3R)-3-Hydroxypalmitoyl-[acyl-carrier-protein] hydro-lyase (EC 2.3.1.86), encoded by NZ_KI912532_1_2278586_2280244 or NZ_KI912532_1_2838980_2838549 or NZ_KI912532_1_3248902_3250452 or NZ_KI912532_1_615450_613840. KEGG R04568; MetaNetX MNXR94879.
- R-3-hydroxypalmitoyl-acyl-carrierprotein--c0 <-> H2O-c0 + 2-Hexadecenoyl-[acyl-carrier protein] in the cytosol. (3R)-3-Hydroxypalmitoyl-[acyl-carrier protein] hydro-lyase (EC 4.2.1.59, 4.2.1.58, 4.2.1.60, 4.2.1.61), encoded by NZ_KI912532_1_2838980_2838549.
- H+-c0 + NADH-c0 + (2E)-Tetradecenoyl-[acp]-c0 -> NAD-c0 + Myristoyl-ACP in the cytosol. Tetradecanoyl-[acyl-carrier protein]:malonyl-CoA C-acyltransferase(decarboxylating, oxoacyl- and enoyl-reducing) (EC 1.3.1.9), encoded by NZ_KI912532_1_1936474_1935722 or NZ_KI912532_1_2278586_2280244 or NZ_KI912532_1_2784610_2785392 or NZ_KI912532_1_3248902_3250452 or NZ_KI912532_1_615450_613840. KEGG R04966; MetaNetX MNXR109255.
- H+-c0 + NADH-c0 + (2E)-Decenoyl-[acp]-c0 -> NAD-c0 + Decanoyl-ACP in the cytosol. Decanoyl-[acyl-carrier protein]:malonyl-CoA C-acyltransferase(decarboxylating, oxoacyl- and enoyl-reducing) (EC 1.3.1.9), encoded by NZ_KI912532_1_1936474_1935722 or NZ_KI912532_1_2278586_2280244 or NZ_KI912532_1_2784610_2785392 or NZ_KI912532_1_3248902_3250452 or NZ_KI912532_1_615450_613840. KEGG R04961; MetaNetX MNXR109252.
- H+-c0 + NADH-c0 + (2E)-Hexadecenoyl-[acp]-c0 -> NAD-c0 + Palmitoyl-ACP in the cytosol. trans hexadecenoyl-[acp] reductase (EC 1.3.1.9), encoded by NZ_KI912532_1_1936474_1935722 or NZ_KI912532_1_2784610_2785392. Closed in the default model.
- H+-c0 + NADH-c0 + (2E)-Hexenoyl-[acp]-c0 -> NAD-c0 + Hexanoyl-ACP in the cytosol. Hexanoyl-[acyl-carrier protein]:malonyl-CoA C-acyltransferase(decarboxylating, oxoacyl- and enoyl-reducing) (EC 1.3.1.9), encoded by NZ_KI912532_1_1936474_1935722 or NZ_KI912532_1_2278586_2280244 or NZ_KI912532_1_2784610_2785392 or NZ_KI912532_1_3248902_3250452 or NZ_KI912532_1_615450_613840. KEGG R04955; MetaNetX MNXR109246.
- (R)-3-Hydroxyoctanoyl-[acyl-carrier protein]-c0 -> H2O-c0 + (2E)-Octenoyl-[acp]-c0 in the cytosol. (3R)-3-Hydroxybutanoyl-[acyl-carrier-protein] hydro-lyase (EC 2.3.1.86), encoded by NZ_KI912532_1_2278586_2280244 or NZ_KI912532_1_2838980_2838549 or NZ_KI912532_1_3248902_3250452 or NZ_KI912532_1_615450_613840. KEGG R04537; MetaNetX MNXR94888.
- H+-c0 + NADH-c0 + (2E)-Octenoyl-[acp]-c0 -> NAD-c0 + Octanoyl-ACP in the cytosol. Octanoyl-[acyl-carrier protein]:malonyl-CoA C-acyltransferase(decarboxylating, oxoacyl- and enoyl-reducing) (EC 1.3.1.9), encoded by NZ_KI912532_1_1936474_1935722 or NZ_KI912532_1_2278586_2280244 or NZ_KI912532_1_2784610_2785392 or NZ_KI912532_1_3248902_3250452 or NZ_KI912532_1_615450_613840. KEGG R04958; MetaNetX MNXR109249.
- H+-c0 + L-Alanine-c0 + Pimeloyl-CoA-c0 -> CO2-c0 + CoA-c0 + 8-Amino-7-oxononanoate-c0 in the cytosol. 6-Carboxyhexanoyl-CoA:L-alanine C-carboxyhexanoyltransferase (decarboxylating) (EC 2.3.1.47), encoded by NZ_KI912532_1_2207186_2206092. KEGG R03210; MetaNetX MNXR95854.
- H+-c0 + NADH-c0 + (2E)-Dodecenoyl-[acp]-c0 -> NAD-c0 + Dodecanoyl-ACP in the cytosol. Dodecanoyl-[acyl-carrier protein]:malonyl-CoA C-acyltransferase(decarboxylating, oxoacyl- and enoyl-reducing) (EC 1.3.1.9), encoded by NZ_KI912532_1_1936474_1935722 or NZ_KI912532_1_2278586_2280244 or NZ_KI912532_1_2784610_2785392 or NZ_KI912532_1_3248902_3250452 or NZ_KI912532_1_615450_613840. KEGG R04724; MetaNetX MNXR109080.
- NADP-c0 + R-3-hydroxypalmitoyl-acyl-carrierprotein--c0 <-> H+-c0 + NADPH-c0 + 3-oxohexadecanoyl-acp-c0 in the cytosol. (3R)-3-Hydroxypalmitoyl-[acyl-carrier-protein]:NADP+ oxidoreductase (EC 1.1.1.100), encoded by NZ_KI912532_1_1567951_1567211 or NZ_KI912532_1_2278586_2280244 or NZ_KI912532_1_2700445_2701182 or NZ_KI912532_1_3248902_3250452 or NZ_KI912532_1_615450_613840. KEGG R04543; MetaNetX MNXR94946.
- NADP-c0 + D-3-Hydroxyhexanoyl-[acp]-c0 <-> H+-c0 + NADPH-c0 + 3-Oxohexanoyl-[acp]-c0 in the cytosol. (3R)-3-Hydroxyhexanoyl-[acyl-carrier-protein]:NADP+ oxidoreductase (EC 1.1.1.100), encoded by NZ_KI912532_1_1567951_1567211 or NZ_KI912532_1_2278586_2280244 or NZ_KI912532_1_2700445_2701182 or NZ_KI912532_1_3248902_3250452 or NZ_KI912532_1_615450_613840. KEGG R04953; MetaNetX MNXR94952.
- H+-c0 + NADPH-c0 + 3-oxodecanoyl-acp-c0 -> NADP-c0 + (R)-3-Hydroxydecanoyl-[acyl-carrier protein]-c0 in the cytosol. (3R)-3-Hydroxydecanoyl-[acyl-carrier-protein]:NADP+ oxidoreductase (EC 1.1.1.100), encoded by NZ_KI912532_1_1567951_1567211 or NZ_KI912532_1_2278586_2280244 or NZ_KI912532_1_2700445_2701182 or NZ_KI912532_1_3248902_3250452 or NZ_KI912532_1_615450_613840. KEGG R04534; MetaNetX MNXR94941.
- NADP-c0 + (R)-3-Hydroxybutanoyl-[acyl-carrier protein]-c0 <-> H+-c0 + NADPH-c0 + Acetoacetyl-ACP-c0 in the cytosol. (3R)-3-Hydroxybutanoyl-[acyl-carrier protein]:NADP+ oxidoreductase (EC 1.1.1.100), encoded by NZ_KI912532_1_1567951_1567211 or NZ_KI912532_1_2278586_2280244 or NZ_KI912532_1_2700445_2701182 or NZ_KI912532_1_3248902_3250452 or NZ_KI912532_1_615450_613840. KEGG R04533; MetaNetX MNXR94951.
- NADP-c0 + D-3-Hydroxydodecanoyl-[acp]-c0 <-> H+-c0 + NADPH-c0 + 3-oxododecanoyl-acp-c0 in the cytosol. (3R)-3-Hydroxydodecanoyl-[acyl-carrier-protein]:NADP+ oxidoreductase (EC 1.1.1.100), encoded by NZ_KI912532_1_1567951_1567211 or NZ_KI912532_1_2278586_2280244 or NZ_KI912532_1_2700445_2701182 or NZ_KI912532_1_3248902_3250452 or NZ_KI912532_1_615450_613840. KEGG R04964; MetaNetX MNXR94942.
- NADP-c0 + (R)-3-Hydroxyoctanoyl-[acyl-carrier protein]-c0 <-> H+-c0 + NADPH-c0 + 3-oxooctanoyl-acp-c0 in the cytosol. (3R)-3-Hydroxyoctanoyl-[acyl-carrier-protein]:NADP+ oxidoreductase (EC 1.1.1.100), encoded by NZ_KI912532_1_1567951_1567211 or NZ_KI912532_1_2278586_2280244 or NZ_KI912532_1_2700445_2701182 or NZ_KI912532_1_3248902_3250452 or NZ_KI912532_1_615450_613840. KEGG R04536; MetaNetX MNXR94953.
- NADP-c0 + (R)-3-Hydroxytetradecanoyl-[acyl-carrier-protein]-c0 <-> H+-c0 + NADPH-c0 + 3-oxotetradecanoyl-acp-c0 in the cytosol. (3R)-3-Hydroxytetradecanoyl-[acyl-carrier-protein]:NADP+ oxidoreductase (EC 1.1.1.100), encoded by NZ_KI912532_1_1567951_1567211 or NZ_KI912532_1_2278586_2280244 or NZ_KI912532_1_2700445_2701182 or NZ_KI912532_1_3248902_3250452 or NZ_KI912532_1_615450_613840. KEGG R04566; MetaNetX MNXR94944.
- H+-c0 + NADH-c0 + (2E)-Octadecenoyl-[acp]-c0 -> NAD-c0 + Stearoyl-[acyl-carrier protein] in the cytosol. rxn07579 (EC 1.3.1.9), encoded by NZ_KI912532_1_1936474_1935722 or NZ_KI912532_1_2784610_2785392. KEGG R07765; MetaNetX MNXR111353.
- H+-c0 + NADPH-c0 + 3-oxo-cis-dodec-5-enoyl-[acyl-carrier protein]-c0 <-> NADP-c0 + (R)-3-hydroxy-cis-dodec-5-enoyl-[acyl-carrier protein]-c0 in the cytosol. 3-oxoacyl-[acyl-carrier-protein] reductase (n-C12:1) (EC 1.1.1.100), encoded by NZ_KI912532_1_1567951_1567211 or NZ_KI912532_1_2700445_2701182.
- (R)-3-hydroxy-cis-dodec-5-enoyl-[acyl-carrier protein]-c0 -> H2O-c0 + trans-3-cis-5-dodecenoyl-[acyl-carrier protein]-c0 in the cytosol. 3-hydroxyacyl-[acyl-carrier-protein] dehydratase (n-C12:1) (EC 4.2.1.59, 4.2.1.58, 4.2.1.60, 4.2.1.61), encoded by NZ_KI912532_1_2838980_2838549.
- H+-c0 + NADPH-c0 + 3-oxo-cis-myristol-7-eoyl-[acyl-carrier protein]-c0 <-> NADP-c0 + (R)-3-hydroxy-cis-myristol-7-eoyl-[acyl-carrier protein]-c0 in the cytosol. 3-oxoacyl-[acyl-carrier-protein] reductase (n-C14:1) (EC 1.1.1.100), encoded by NZ_KI912532_1_1567951_1567211 or NZ_KI912532_1_2700445_2701182.
- (R)-3-hydroxy-cis-myristol-7-eoyl-[acyl-carrier protein]-c0 -> H2O-c0 + trans-3-cis-7-myristoleoyl-[acyl-carrier protein]-c0 in the cytosol. 3-hydroxyacyl-[acyl-carrier-protein] dehydratase (n-C14:1) (EC 4.2.1.59, 4.2.1.58, 4.2.1.60, 4.2.1.61), encoded by NZ_KI912532_1_2838980_2838549.
- H+-c0 + NADPH-c0 + 3-oxo-cis-palm-9-eoyl-[acyl-carrier protein]-c0 <-> NADP-c0 + (R)-3-hydroxy-cis-palm-9-eoyl-[acyl-carrier protein]-c0 in the cytosol. 3-oxoacyl-[acyl-carrier-protein] reductase (n-C16:1) (EC 1.1.1.100), encoded by NZ_KI912532_1_1567951_1567211 or NZ_KI912532_1_2700445_2701182.
- (R)-3-hydroxy-cis-palm-9-eoyl-[acyl-carrier protein]-c0 -> H2O-c0 + trans-3-cis-9-palmitoleoyl-[acyl-carrier protein]-c0 in the cytosol. 3-hydroxyacyl-[acyl-carrier-protein] dehydratase (n-C16:1) (EC 4.2.1.59, 4.2.1.58, 4.2.1.60, 4.2.1.61), encoded by NZ_KI912532_1_2838980_2838549.
- H+-c0 + NADPH-c0 + 3-Oxooctadecanoyl-[acyl-carrier protein]-c0 <-> NADP-c0 + R-3-Hydroxyoctadecanoyl-acyl-carrierprotein--c0 in the cytosol. 3-oxoacyl-[acyl-carrier-protein] reductase (n-C18:0) (EC 1.1.1.100), encoded by NZ_KI912532_1_1567951_1567211 or NZ_KI912532_1_2700445_2701182.
- H+-c0 + NADPH-c0 + 3-oxo-cis-vacc-11-enoyl-[acyl-carrier protein]-c0 <-> NADP-c0 + (R)-3-hydroxy-cis-vacc-11-enoyl-[acyl-carrier protein]-c0 in the cytosol. 3-oxoacyl-[acyl-carrier-protein] reductase (n-C18:1) (EC 1.1.1.100), encoded by NZ_KI912532_1_1567951_1567211 or NZ_KI912532_1_2700445_2701182.
- (R)-3-hydroxy-cis-vacc-11-enoyl-[acyl-carrier protein]-c0 -> H2O-c0 + trans-3-cis-11-vacceoyl-[acyl-carrier protein]-c0 in the cytosol. 3-hydroxyacyl-[acyl-carrier-protein] dehydratase (n-C18:1) (EC 4.2.1.59, 4.2.1.58, 4.2.1.60, 4.2.1.61), encoded by NZ_KI912532_1_2838980_2838549.

Genes: NZ_KI912532_1_2207186_2206092, NZ_KI912532_1_1936474_1935722, NZ_KI912532_1_2278586_2280244, NZ_KI912532_1_2784610_2785392, NZ_KI912532_1_3248902_3250452, NZ_KI912532_1_615450_613840, NZ_KI912532_1_2838980_2838549, NZ_KI912532_1_1567951_1567211, NZ_KI912532_1_2700445_2701182